De Novo Triacylglycerol Biosynthesis TG(8:0/i-13:0/21:0) (SMP0037556, PW038459)

Organism: Homo sapiens
Category: Metabolic

Description:
A triglyceride (TG, triacylglycerol, TAG, or triacylglyceride) is an ester derived from glycerol and three fatty acids. Triglycerides are the main constituents of body fat in humans and other animals, as well as vegetable fat. They are also present in the blood to enable the bidirectional transference of adipose fat and blood glucose from the liver, and are a major component of human skin oils. (Wikipedia) De novo biosynthesis of triglycerides is also known as the phosphatidic acid pathway, and it is mainly associated with the liver and adipose tissue. All membrane-localized enzymes are coloured dark green in the image. First, dihydroxyacetone phosphate (or glycerone phosphate) from glycolysis is used by the cytosolic enzyme glycerol-3-phosphate dehydrogenase [NAD(+)] to synthesize sn-glycerol 3-phosphate. Second, the mitochondrial outer membrane enzyme glycerol-3-phosphate acyltransferase esterifies an acyl-group to the sn-1 position of sn-glycerol 3-phosphate to form 1-acyl-sn-glycerol 3-phosphate (lysophosphatidic acid or LPA). The next three steps are localized to the endoplasmic reticulum membrane. The enzyme 1-acyl-sn-glycerol-3-phosphate acyltransferase converts LPA into phosphatidic acid (1,2-diacyl-sn-glycerol 3-phosphate) by esterifying an acyl-group to the sn-2 position of the glycerol backbone. Next, magnesium-dependent phosphatidate phosphatase catalyzes the conversion of phosphatidic acid into diacylglycerol. Last, the enzyme diacylglycerol O-acyltransferase synthesizes triacylglycerol from diacylglycerol and a fatty acyl-CoA.

Reactions and transport:
1. NADH + Dihydroxyacetone phosphate + Hydrogen Ion => NAD + Glycerol 3-phosphate; catalysed by Glycerol-3-phosphate dehydrogenase [NAD(+)], cytoplasmic (GPD1)
2. Octanoyl-CoA + Glycerol 3-phosphate => Coenzyme A + LPA(8:0/0:0); catalysed by Glycerol-3-phosphate acyltransferase 1, mitochondrial (GPAM)
3. LPA(8:0/0:0) + Isotridecanoyl-CoA => Coenzyme A + PA(8:0/i-13:0); catalysed by 1-acyl-sn-glycerol-3-phosphate acyltransferase alpha (AGPAT1)
4. Water + PA(8:0/i-13:0) => DG(8:0/i-13:0/0:0) + Phosphate; catalysed by Phosphatidate phosphatase LPIN1 (LPIN1)
5. Heneicosanoyl-CoA + DG(8:0/i-13:0/0:0) => Coenzyme A + TG(8:0/i-13:0/21:0); catalysed by Diacylglycerol O-acyltransferase 1 (DGAT1)

Linked pathways:
Glycolysis via Dihydroxyacetone phosphate

Proteins:
Glycerol-3-phosphate acyltransferase 1, mitochondrial (GPAM, Q9HCL2); Glycerol-3-phosphate dehydrogenase [NAD(+)], cytoplasmic (GPD1, P21695); 1-acyl-sn-glycerol-3-phosphate acyltransferase alpha (AGPAT1, Q99943); Diacylglycerol O-acyltransferase 1 (DGAT1, O75907); Phosphatidate phosphatase LPIN1 (LPIN1, Q14693)

Metabolites:
Coenzyme A; DG(8:0/i-13:0/0:0); Dihydroxyacetone phosphate; Glycerol 3-phosphate; Heneicosanoyl-CoA; Hydrogen Ion; Isotridecanoyl-CoA; LPA(8:0/0:0); NAD; NADH; Octanoyl-CoA; PA(8:0/i-13:0); Phosphate; TG(8:0/i-13:0/21:0); Water

References:
PMID 18238778, PMID 21873652, PMID 16214399, PMID 8944226, PMID 24549054, PMID 7772607, PMID 14702039, PMID 17974005